Plant polysaccharide degradation in Bacillus cereus MC67
Subsystem of AGORA2 Bacillus cereus MC67, a genome-scale metabolic model of Bacillus cereus MC67, version 2.01. It holds 5 reactions and 4 genes.

reaction | equation | compartment | EC | gene rule | PMID
ABGAFT: UDP-apiose:apigenin 7-O-beta-D-glucoside 2-O-beta-D-apiofuranosyltransferase | Apigenin 7-O-beta-D-glucoside + UDP-apiose ⇌ Apigenin 7-O-[beta-D-apiosyl-(1->2)-beta-D-glucoside] + H+ + UDP | cytosol | - | II3_RS16130 | -
KESTOASEe: Beta-2-1 fructan degradation, extracellular | 2 H2O + Kestose (2 fru, 1 glc inulin-type fructo-oligosaccharide) → 2 D-Fructose + D-glucose | extracellular space | 3.2.1.65 | - | -
KESTOPTASEe: Beta-2-1 fructan degradation, extracellular | 4 H2O + Kestopentaose (4 fru, 1 glc inulin-type fructo-oligosaccharide) → 4 D-Fructose + D-glucose | extracellular space | 3.2.1.65 | - | -
KESTOTTRASEe: Beta-2-1 fructan degradation, extracellular | 3 H2O + Kestotetraose (3 fru, 1 glc inulin-type fructo-oligosaccharide) → 3 D-Fructose + D-glucose | extracellular space | 3.2.1.65 | - | -
SUCR: sucrose hydrolyzing enzyme | H2O + Sucrose → D-Fructose + D-glucose | cytosol | 3.2.1.26 | WP_002160652.1 or II3_RS18175 or WP_002159440.1 | -

Genes: II3_RS16130, WP_002160652.1, II3_RS18175, WP_002159440.1